One subsystem of AGORA2 Escherichia coli str clone D i2, a genome-scale metabolic model of Escherichia coli str clone D i2, version 2.01: 11 reactions and 13 genes.

1. Acetyl Coenzyme A C-Acetyltransferase, EC 2.3.1.9
   2 Acetyl-CoA <=> Acetoacetyl-CoA + CoA  (cytosol)
   Genes: (I02_RS21585 or I02_RS13310) or (I02_RS21585 or I02_RS12740 or I02_RS15635 or I02_RS13310)

2. anthranilate synthase, EC 4.1.3.27
   chorismate + L-glutamine => anthranilate + L-glutamate + H+ + Pyruvate  (cytosol)
   Genes: 885276.3.1495_2_5.peg or 885276.3.1496_1.peg

3. anthranilate phosphoribosyltransferase, EC 2.4.2.18
   anthranilate + 5-Phospho-alpha-D-ribose 1-diphosphate => Diphosphate + N-(5-Phospho-D-ribosyl)anthranilate  (cytosol)
   Genes: 885276.3.1495_2_5.peg

4. phosphoribosylanthranilate isomerase, EC 5.3.1.24
   N-(5-Phospho-D-ribosyl)anthranilate <=> 1-(2-Carboxyphenylamino)-1-deoxy-D-ribulose 5-phosphate  (cytosol)
   Genes: 885276.3.1494_9_6.peg

5. indole-3-glycerol-phosphate synthase, EC 4.1.1.48
   1-(2-Carboxyphenylamino)-1-deoxy-D-ribulose 5-phosphate + H+ => C-(3-Indolyl)-glycerol 3-phosphate + CO2 + H2O  (cytosol)
   Genes: 885276.3.1494_9_6.peg

6. tryptophan synthase (indoleglycerol phosphate), EC 4.2.1.20
   C-(3-Indolyl)-glycerol 3-phosphate + L-serine => Glyceraldehyde 3-phosphate + H2O + L-tryptophan  (cytosol)
   Genes: 885276.3.1492_10.peg or 885276.3.1493_11.peg

7. (1S,2R)-1-C-(indol-3-yl)glycerol 3-phosphate, EC 4.2.1.20
   C-(3-Indolyl)-glycerol 3-phosphate <=> Glyceraldehyde 3-phosphate + Indole  (cytosol)
   Genes: I02_RS07715 and I02_RS07710

8. tryptophan synthase (indole), EC 4.2.1.122, 4.2.1.20
   Indole + L-serine => H2O + L-tryptophan  (cytosol)
   Genes: I02_RS07715 and I02_RS07710

9. Tryptophan 2-monooxygenase, EC 1.13.12.3
   O2 + L-tryptophan => CO2 + H2O + Indole-3-acetamide  (cytosol)

10. Tryptophanase (L-tryptophan) irreversible
   H2O + L-tryptophan => Indole + Ammonium + Pyruvate  (cytosol)

11. anthranilate synthase 2, EC 4.1.3.27
   chorismate + Ammonium => anthranilate + H2O + H+ + Pyruvate  (cytosol)
   Genes: I02_RS07725 and I02_RS07730

Subsystem: Tryptophan metabolism